One subsystem of KBase model GCF_000973545.1, a genome-scale metabolic model of Blochmannia endosymbiont of Camponotus (Colobopsis) obliquus: 28 reactions and 7 genes.
The model file names no subsystems; reactions are grouped by the subsystem or pathway that their identifiers have in BiGG, VMH, KEGG or MetaCyc, so a group may be only a fragment of its pathway.

1. biotin-carboxyl-carrier-protein:carbon-dioxide ligase (ADP-forming), EC 6.3.4.14
   ATP + H2CO3 + Holo-[carboxylase] <-> ADP + Phosphate + H+ + Carboxybiotin-carboxyl-carrier protein  (cytosol)
   Genes: BOBLI757_RS01490 and BOBLI757_RS01485
   KEGG R04385

2. Dodecanoyl-[acyl-carrier protein]:malonyl-CoA C-acyltransferase(decarboxylating, oxoacyl- and enoyl-reducing), EC 1.3.1.9, 2.3.1.86
   NADH + 2 H+ + (2E)-Dodecenoyl-[acp] -> NAD + Dodecanoyl-ACP  (cytosol)
   Genes: BOBLI757_RS02110
   KEGG R04724

3. dodecanoyl-[acyl-carrier-protein]:malonyl-[acyl-carrier-protein] C-acyltransferase (decarboxylating), EC 2.3.1.179, 2.3.1.180, 2.3.1.41
   Dodecanoyl-ACP + Malonyl-acyl-carrierprotein- -> CO2 + 3-oxotetradecanoyl-acp + ACP  (cytosol)
   Genes: BOBLI757_RS02045 or BOBLI757_RS02515
   KEGG R04726

4. (3R)-3-Hydroxytetradecanoyl-[acyl-carrier-protein]:NADP+ oxidoreductase, EC 1.1.1.100, 2.3.1.85, 2.3.1.86
   NADP + HMA <-> NADPH + 3-oxotetradecanoyl-acp  (cytosol)
   Genes: BOBLI757_RS02035
   KEGG R04566

5. [Acyl-carrier-protein] acetyltransferase
   CoA + H+ + hexadecanoyl-acp <-> Palmitoyl-CoA + ACP  (cytosol)
   Genes: BOBLI757_RS02040

6. Malonyl-CoA:[acyl-carrier-protein] S-malonyltransferase, EC 2.3.1.39, 2.3.1.85, 2.3.1.86
   H+ + Malonyl-CoA + ACP <-> CoA + Malonyl-acyl-carrierprotein-  (cytosol)
   Genes: BOBLI757_RS02040
   KEGG R01626

7. butyryl-[acyl-carrier protein]:malonyl-[acyl-carrier-protein] C-acyltransferase (decarboxylating), EC 2.3.1.179, 2.3.1.180, 2.3.1.41
   Butyryl-ACP + Malonyl-acyl-carrierprotein- -> CO2 + 3-Oxohexanoyl-[acp] + ACP  (cytosol)
   Genes: BOBLI757_RS02045 or BOBLI757_RS02515
   KEGG R04952

8. (3R)-3-Hydroxyhexanoyl-[acyl-carrier-protein]:NADP+ oxidoreductase, EC 1.1.1.100, 2.3.1.85, 2.3.1.86
   NADP + D-3-Hydroxyhexanoyl-[acp] <-> NADPH + 3-Oxohexanoyl-[acp]  (cytosol)
   Genes: BOBLI757_RS02035
   KEGG R04953

9. acetyl-CoA:[acyl-carrier-protein] S-acetyltransferase, EC 2.3.1.179, 2.3.1.180, 2.3.1.38
   Acetyl-CoA + ACP <-> CoA + Acetyl-ACP  (cytosol)
   Genes: BOBLI757_RS02045
   KEGG R01624

10. Acyl-[acyl-carrier-protein]:malonyl-[acyl-carrier-protein] C-acyltransferase (decarboxylating), EC 2.3.1.179, 2.3.1.180, 2.3.1.41
   Malonyl-acyl-carrierprotein- + Acetyl-ACP -> CO2 + Acetoacetyl-ACP + ACP  (cytosol)
   Genes: BOBLI757_RS02045 or BOBLI757_RS02515
   KEGG R04355

11. (3R)-3-Hydroxybutanoyl-[acyl-carrier protein]:NADP+ oxidoreductase, EC 1.1.1.100, 2.3.1.85, 2.3.1.86
   NADP + (R)-3-Hydroxybutanoyl-[acyl-carrier protein] <-> NADPH + Acetoacetyl-ACP  (cytosol)
   Genes: BOBLI757_RS02035
   KEGG R04533

12. fatty-acyl-ACP synthase (n-C14:0ACP), mitochondrial
   H2O + 2 NADP + CO2 + Myristoyl-ACP + ACP -> 2 NADPH + 2 H+ + Dodecanoyl-ACP + Malonyl-acyl-carrierprotein-  (cytosol)

13. hexanoyl-[acyl-carrier protein]:malonyl-[acyl-carrier-protein] C-acyltransferase (decarboxylating), EC 2.3.1.179, 2.3.1.180, 2.3.1.41
   H+ + Hexanoyl-ACP + Malonyl-acyl-carrierprotein- -> CO2 + 3-oxooctanoyl-acp + ACP  (cytosol)
   Genes: BOBLI757_RS02045 or BOBLI757_RS02515
   KEGG R04957

14. (3R)-3-Hydroxyoctanoyl-[acyl-carrier-protein]:NADP+ oxidoreductase, EC 1.1.1.100, 2.3.1.85, 2.3.1.86
   NADP + (R)-3-Hydroxyoctanoyl-[acyl-carrier protein] <-> NADPH + H+ + 3-oxooctanoyl-acp  (cytosol)
   Genes: BOBLI757_RS02035
   KEGG R04536

15. Decanoyl-[acyl-carrier protein]:malonyl-[acyl-carrier-protein] C-acyltransferase (decarboxylating), EC 2.3.1.179, 2.3.1.180, 2.3.1.41
   Decanoyl-ACP + Malonyl-acyl-carrierprotein- -> CO2 + 3-oxododecanoyl-acp + ACP  (cytosol)
   Genes: BOBLI757_RS02045 or BOBLI757_RS02515
   KEGG R04963

16. (3R)-3-Hydroxydodecanoyl-[acyl-carrier-protein]:NADP+ oxidoreductase, EC 1.1.1.100, 2.3.1.85, 2.3.1.86
   NADP + D-3-Hydroxydodecanoyl-[acp] <-> NADPH + 3-oxododecanoyl-acp  (cytosol)
   Genes: BOBLI757_RS02035
   KEGG R04964

17. Tetradecanoyl-[acyl-carrier protein]:malonyl-[acyl-carrier-protein] C-acyltransferase (decarboxylating), EC 2.3.1.179, 2.3.1.180, 2.3.1.41
   Myristoyl-ACP + Malonyl-acyl-carrierprotein- -> CO2 + 3-oxohexadecanoyl-acp + ACP  (cytosol)
   Genes: BOBLI757_RS02045 or BOBLI757_RS02515
   KEGG R04968

18. (3R)-3-Hydroxypalmitoyl-[acyl-carrier-protein]:NADP+ oxidoreductase, EC 1.1.1.100, 2.3.1.85, 2.3.1.86
   NADP + R-3-hydroxypalmitoyl-acyl-carrierprotein- <-> NADPH + 3-oxohexadecanoyl-acp  (cytosol)
   Genes: BOBLI757_RS02035
   KEGG R04543

19. Octanoyl-[acyl-carrier protein]:malonyl-[acyl-carrier-protein] C-acyltransferase (decarboxylating), EC 2.3.1.179, 2.3.1.180, 2.3.1.41
   Octanoyl-ACP + Malonyl-acyl-carrierprotein- -> CO2 + 3-oxodecanoyl-acp + ACP  (cytosol)
   Genes: BOBLI757_RS02045 or BOBLI757_RS02515
   KEGG R04960

20. (3R)-3-Hydroxydecanoyl-[acyl-carrier-protein]:NADP+ oxidoreductase, EC 1.1.1.100, 2.3.1.85, 2.3.1.86
   NADP + (R)-3-Hydroxydecanoyl-[acyl-carrier protein] <-> NADPH + H+ + 3-oxodecanoyl-acp  (cytosol)
   Genes: BOBLI757_RS02035
   KEGG R04534

21. Decanoyl-[acyl-carrier protein]:malonyl-CoA C-acyltransferase(decarboxylating, oxoacyl- and enoyl-reducing), EC 1.3.1.9, 2.3.1.86
   NADH + 2 H+ + (2E)-Decenoyl-[acp] -> NAD + Decanoyl-ACP  (cytosol)
   Genes: BOBLI757_RS02110
   KEGG R04961

22. Butyryl-[acyl-carrier protein]:malonyl-CoA C-acyltransferase(decarboxylating, oxoacyl- and enoyl-reducing), EC 1.3.1.9, 2.3.1.86
   NADH + 2 H+ + But-2-enoyl-[acyl-carrier protein] -> NAD + Butyryl-ACP  (cytosol)
   Genes: BOBLI757_RS02110
   KEGG R04429

23. rxn07579, EC 1.3.1.-, 1.3.1.9
   NADH + H+ + (2E)-Octadecenoyl-[acp] <-> NAD + Stearoyl-[acyl-carrier protein]  (cytosol)
   Genes: BOBLI757_RS02110
   KEGG R07765

24. Octanoyl-[acyl-carrier protein]:malonyl-CoA C-acyltransferase(decarboxylating, oxoacyl- and enoyl-reducing), EC 1.3.1.9, 2.3.1.86
   NADH + H+ + (2E)-Octenoyl-[acp] -> NAD + Octanoyl-ACP  (cytosol)
   Genes: BOBLI757_RS02110
   KEGG R04958

25. Hexadecanoyl-[acyl-carrier protein]:malonyl-CoA C-acyltransferase(decarboxylating, oxoacyl- and enoyl-reducing), EC 1.3.1.9, 2.3.1.86
   NADH + H+ + (2E)-Hexadecenoyl-[acp] -> NAD + hexadecanoyl-acp  (cytosol)
   Genes: BOBLI757_RS02110
   KEGG R04969

26. Tetradecanoyl-[acyl-carrier protein]:malonyl-CoA C-acyltransferase(decarboxylating, oxoacyl- and enoyl-reducing), EC 1.3.1.9, 2.3.1.86
   NADH + 2 H+ + (2E)-Tetradecenoyl-[acp] -> NAD + Myristoyl-ACP  (cytosol)
   Genes: BOBLI757_RS02110
   KEGG R04966

27. Hexanoyl-[acyl-carrier protein]:malonyl-CoA C-acyltransferase(decarboxylating, oxoacyl- and enoyl-reducing), EC 1.3.1.9, 2.3.1.86
   NADH + H+ + (2E)-Hexenoyl-[acp] -> NAD + Hexanoyl-ACP  (cytosol)
   Genes: BOBLI757_RS02110
   KEGG R04955

28. Myristicoyl-CoA desaturase (n-C14:0CoA -> n-C14:1CoA)
   2 H2O + NADP + Tetradecenoyl-CoA -> NADPH + O2 + 2 H+ + Myristoyl-CoA  (cytosol)

Subsystem: Fatty acid biosynthesis